A KEGG organism pathway
Organism: Mycobacterium tuberculosis CCDC5180 (Prokaryotes > Bacteria > Actinomycetota > Mycobacterium) (part 1 of 2)
Projected from a reference pathway through KEGG orthologs, so not all of it need apply to this organism.

[Reaction sequence 1]
Step 1: Cob(II)yrinate a,c diamide => Adenosyl cobyrinate a,c diamide. 2 ATP + 2 Cob(II)yrinate a,c diamide + [Reduced NADPH---hemoprotein reductase] <=> 2 Triphosphate + 2 Adenosyl cobyrinate a,c diamide + [Oxidized NADPH---hemoprotein reductase] (R12184, EC 2.5.1.17). Catalysed by cob(I)alamin adenosyltransferase: CCDC5180_1207; cob(I)alamin adenosyltransferase: CCDC5180_2578.
Step 2: Adenosyl cobyrinate a,c diamide => Adenosyl cobyrinate hexaamide. Adenosyl cobyrinate a,c diamide + 4 L-Glutamine + 4 ATP + 4 H2O <=> Adenosyl cobyrinate hexaamide + 4 L-Glutamate + 4 Orthophosphate + 4 ADP (R05225, EC 6.3.5.10). Catalysed by adenosylcobyric acid synthase: CCDC5180_0236.
Step 3: Adenosyl cobyrinate hexaamide => Adenosyl cobinamide. ATP + Adenosyl cobyrinate hexaamide + (R)-1-Aminopropan-2-ol <=> ADP + Orthophosphate + Adenosyl cobinamide (R07302, EC 6.3.1.10). Catalysed by adenosylcobinamide-phosphate synthase: CCDC5180_2045.
Step 4: Adenosyl cobinamide => Adenosyl cobinamide phosphate. Adenosyl cobinamide + ATP <=> Adenosyl cobinamide phosphate + ADP (R05221, EC 2.7.1.156). Catalysed by adenosylcobinamide kinase / adenosylcobinamide-phosphate guanylyltransferase: CCDC5180_0235. Alternatively: Adenosyl cobinamide + GTP <=> Adenosyl cobinamide phosphate + GDP (R06558, EC 2.7.1.156). Catalysed by adenosylcobinamide kinase / adenosylcobinamide-phosphate guanylyltransferase: CCDC5180_0235.
Alternative to steps 3-4: Adenosyl cobyrinate hexaamide => Adenosyl cobinamide phosphate. Adenosyl cobyrinate hexaamide + D-1-Aminopropan-2-ol O-phosphate + ATP <=> Adenosyl cobinamide phosphate + ADP + Orthophosphate (R06529, EC 6.3.1.10). Catalysed by adenosylcobinamide-phosphate synthase: CCDC5180_2045.
Step 5: Adenosyl cobinamide phosphate => Adenosine-GDP-cobinamide. Adenosyl cobinamide phosphate + GTP <=> Adenosine-GDP-cobinamide + Diphosphate (R05222, EC 2.7.7.62). Catalysed by adenosylcobinamide kinase / adenosylcobinamide-phosphate guanylyltransferase: CCDC5180_0235.
Step 6: New starting compound: Dimethylbenzimidazole => N1-(5-Phospho-alpha-D-ribosyl)-5,6-dimethylbenzimidazole. Nicotinate D-ribonucleotide + Dimethylbenzimidazole <=> Nicotinate + N1-(5-Phospho-alpha-D-ribosyl)-5,6-dimethylbenzimidazole + H+ (R04148, EC 2.4.2.21). Catalysed by nicotinate-nucleotide--dimethylbenzimidazole phosphoribosyltransferase: CCDC5180_2015.
Step 7: N1-(5-Phospho-alpha-D-ribosyl)-5,6-dimethylbenzimidazole => alpha-Ribazole. N1-(5-Phospho-alpha-D-ribosyl)-5,6-dimethylbenzimidazole + H2O <=> alpha-Ribazole + Orthophosphate (R04594, EC 3.1.3.73). Catalysed by alpha-ribazole phosphatase: CCDC5180_2037.
Step 8: Adenosine-GDP-cobinamide + alpha-Ribazole => Cobamide coenzyme. Cobamide coenzyme + GMP <=> Adenosine-GDP-cobinamide + alpha-Ribazole (R05223, EC 2.7.8.26). Catalysed by adenosylcobinamide-GDP ribazoletransferase: CCDC5180_2016.

[Reaction sequence 2]
Step 1: L-Glutamyl-tRNA(Glu) => (S)-4-Amino-5-oxopentanoate. L-Glutamyl-tRNA(Glu) + NADPH + H+ <=> (S)-4-Amino-5-oxopentanoate + tRNA(Glu) + NADP+ (R04109, EC 1.2.1.70). Catalysed by glutamyl-tRNA reductase: CCDC5180_0471.
Step 2: (S)-4-Amino-5-oxopentanoate => 5-Aminolevulinate. 5-Aminolevulinate <=> (S)-4-Amino-5-oxopentanoate (R02272, EC 5.4.3.8). Catalysed by glutamate-1-semialdehyde 2,1-aminomutase: CCDC5180_0485.
Step 3: 5-Aminolevulinate => Porphobilinogen. 2 5-Aminolevulinate <=> Porphobilinogen + 2 H2O (R00036, EC 4.2.1.24). Catalysed by porphobilinogen synthase: CCDC5180_0474.
Step 4: Porphobilinogen => Hydroxymethylbilane. 4 Porphobilinogen + H2O <=> Hydroxymethylbilane + 4 Ammonia (R00084, EC 2.5.1.61). Catalysed by hydroxymethylbilane synthase: CCDC5180_0472.
Step 5: Hydroxymethylbilane => Uroporphyrinogen III. Hydroxymethylbilane <=> Uroporphyrinogen III + H2O (R03165, EC 4.2.1.75). Catalysed by uroporphyrinogen-III synthase: CCDC5180_0241; uroporphyrinogen III methyltransferase / synthase: CCDC5180_0473.
Step 6: Uroporphyrinogen III => Coproporphyrinogen III. Uroporphyrinogen III <=> Coproporphyrinogen III + 4 CO2 (R03197, EC 4.1.1.37). Catalysed by uroporphyrinogen decarboxylase: CCDC5180_2431.
Step 7: Coproporphyrinogen III => Coproporphyrin III. Coproporphyrinogen III + 3 Oxygen <=> Coproporphyrin III + 3 Hydrogen peroxide (R04178, EC 1.3.3.15). Catalysed by protoporphyrinogen/coproporphyrinogen III oxidase: CCDC5180_2430.
Step 8: Coproporphyrin III => Fe-coproporphyrin III. Fe-coproporphyrin III + 2 H+ <=> Coproporphyrin III + Fe2+ (R11329, EC 4.99.1.9). Catalysed by protoporphyrin/coproporphyrin ferrochelatase: CCDC5180_1373.
Step 9: Fe-coproporphyrin III => Heme. Fe-coproporphyrin III + 2 Hydrogen peroxide <=> Heme + 2 CO2 + 4 H2O (R11522, EC 1.3.98.5). Catalysed by hydrogen peroxide-dependent heme synthase: CCDC5180_2429.

[Reaction sequence 3]
Step 1: L-Glutamyl-tRNA(Glu) => (S)-4-Amino-5-oxopentanoate. Reaction R04109 (CCDC5180_0471), as in step 1 of reaction sequence 2.
Step 2: (S)-4-Amino-5-oxopentanoate => 5-Aminolevulinate. Reaction R02272 (CCDC5180_0485), as in step 2 of reaction sequence 2.
Step 3: 5-Aminolevulinate => Porphobilinogen. Reaction R00036 (CCDC5180_0474), as in step 3 of reaction sequence 2.
Step 4: Porphobilinogen => Hydroxymethylbilane. Reaction R00084 (CCDC5180_0472), as in step 4 of reaction sequence 2.
Step 5: Hydroxymethylbilane => Uroporphyrinogen III. Reaction R03165 (CCDC5180_0241, CCDC5180_0473), as in step 5 of reaction sequence 2.
Step 6: Uroporphyrinogen III => Precorrin 2. 2 S-Adenosyl-L-methionine + Uroporphyrinogen III <=> 2 S-Adenosyl-L-homocysteine + Precorrin 2 (R03194, EC 2.1.1.107). Catalysed by uroporphyrin-III C-methyltransferase / precorrin-2 dehydrogenase / sirohydrochlorin ferrochelatase: CCDC5180_2576; uroporphyrinogen III methyltransferase / synthase: CCDC5180_0473.
Step 7: Precorrin 2 => Sirohydrochlorin. Precorrin 2 + NAD+ <=> Sirohydrochlorin + NADH + H+ (R03947, EC 1.3.1.76). Catalysed by uroporphyrin-III C-methyltransferase / precorrin-2 dehydrogenase / sirohydrochlorin ferrochelatase: CCDC5180_2576.
Step 8: Sirohydrochlorin => Siroheme. Siroheme + 2 H+ <=> Fe2+ + Sirohydrochlorin (R02864, EC 4.99.1.4). Catalysed by uroporphyrin-III C-methyltransferase / precorrin-2 dehydrogenase / sirohydrochlorin ferrochelatase: CCDC5180_2576.

[Reaction sequence 4]
Step 1: UMP <=> UDP. ATP + UMP <=> ADP + UDP (R00158, EC 2.7.4.22). Catalysed by uridylate kinase: CCDC5180_2610.
Step 2: UDP <=> UTP. ATP + UDP <=> ADP + UTP (R00156, EC 2.7.4.6). Catalysed by nucleoside-diphosphate kinase: CCDC5180_2228.
Step 3: UTP => CTP. ATP + UTP + Ammonia <=> ADP + Orthophosphate + CTP (R00571, EC 6.3.4.2). Catalysed by CTP synthase: CCDC5180_1559. Alternatively: ATP + UTP + L-Glutamine + H2O <=> ADP + Orthophosphate + CTP + L-Glutamate (R00573, EC 6.3.4.2). Catalysed by CTP synthase: CCDC5180_1559.
Step 4: CTP <=> CDP. ATP + CDP <=> ADP + CTP (R00570, EC 2.7.4.6). Catalysed by nucleoside-diphosphate kinase: CCDC5180_2228.

[Reaction sequence 5]
Step 1: L-Aspartate => Iminoaspartate. L-Aspartate + Oxygen <=> Iminoaspartate + Hydrogen peroxide (R00481, EC 1.4.3.16). Catalysed by L-aspartate oxidase: CCDC5180_1460.
Step 2: Iminoaspartate => Quinolinate. Quinolinate + 2 H2O + Orthophosphate <=> Iminoaspartate + Glycerone phosphate (R04292, EC 2.5.1.72). Catalysed by quinolinate synthase: CCDC5180_1459.
Step 3: Quinolinate => Nicotinate D-ribonucleotide. Nicotinate D-ribonucleotide + Diphosphate + CO2 <=> Quinolinate + 5-Phospho-alpha-D-ribose 1-diphosphate (R03348, EC 2.4.2.19). Catalysed by nicotinate-nucleotide pyrophosphorylase (carboxylating): CCDC5180_1461.
Step 4: Nicotinate D-ribonucleotide => Deamino-NAD+. ATP + Nicotinate D-ribonucleotide <=> Diphosphate + Deamino-NAD+ (R03005, EC 2.7.7.18). Catalysed by nicotinate-nucleotide adenylyltransferase: CCDC5180_2209.
Step 5: Deamino-NAD+ => NAD+. ATP + Deamino-NAD+ + L-Glutamine + H2O <=> AMP + Diphosphate + NAD+ + L-Glutamate (R00257, EC 6.3.5.1). Catalysed by NAD+ synthase (glutamine-hydrolysing): CCDC5180_2222.

[Reaction sequence 6]
Step 1: L-Valine <=> 3-Methyl-2-oxobutanoic acid. L-Valine + 2-Oxoglutarate <=> 3-Methyl-2-oxobutanoic acid + L-Glutamate (R01214, EC 2.6.1.42). Catalysed by branched-chain amino acid aminotransferase: CCDC5180_2018.
Step 2: 3-Methyl-2-oxobutanoic acid => 2-Dehydropantoate. 5,10-Methylenetetrahydrofolate + 3-Methyl-2-oxobutanoic acid + H2O <=> Tetrahydrofolate + 2-Dehydropantoate (R01226, EC 2.1.2.11). Catalysed by 3-methyl-2-oxobutanoate hydroxymethyltransferase: CCDC5180_2034.
Step 3: 2-Dehydropantoate => (R)-Pantoate. (R)-Pantoate + NADP+ <=> 2-Dehydropantoate + NADPH + H+ (R02472, EC 1.1.1.169). Catalysed by 2-dehydropantoate 2-reductase: CCDC5180_2342.
Step 4: New starting compound: L-Aspartate => beta-Alanine. L-Aspartate <=> beta-Alanine + CO2 (R00489, EC 4.1.1.11). Catalysed by aspartate 1-decarboxylase: CCDC5180_3293.
Step 5: (R)-Pantoate + beta-Alanine => Pantothenate. ATP + (R)-Pantoate + beta-Alanine <=> AMP + Diphosphate + Pantothenate (R02473, EC 6.3.2.1). Catalysed by pantoate--beta-alanine ligase: CCDC5180_3294.

[Reaction sequence 7]
Step 1: Pantothenate => D-4'-Phosphopantothenate. ATP + Pantothenate <=> ADP + D-4'-Phosphopantothenate (R03018, EC 2.7.1.33). Catalysed by type I pantothenate kinase: CCDC5180_1000; type III pantothenate kinase: CCDC5180_3292.
Step 2: D-4'-Phosphopantothenate => (R)-4'-Phosphopantothenoyl-L-cysteine. CTP + D-4'-Phosphopantothenate + L-Cysteine <=> CMP + Diphosphate + (R)-4'-Phosphopantothenoyl-L-cysteine (R04231, EC 6.3.2.5). Catalysed by phosphopantothenoylcysteine decarboxylase / phosphopantothenate---cysteine ligase: CCDC5180_1280.
Step 3: (R)-4'-Phosphopantothenoyl-L-cysteine => Pantetheine 4'-phosphate. (R)-4'-Phosphopantothenoyl-L-cysteine <=> Pantetheine 4'-phosphate + CO2 (R03269, EC 4.1.1.36). Catalysed by phosphopantothenoylcysteine decarboxylase / phosphopantothenate---cysteine ligase: CCDC5180_1280.
Step 4: Pantetheine 4'-phosphate => Dephospho-CoA. ATP + Pantetheine 4'-phosphate <=> Diphosphate + Dephospho-CoA (R03035, EC 2.7.7.3). Catalysed by pantetheine-phosphate adenylyltransferase: CCDC5180_2687.
Step 5: Dephospho-CoA => CoA. ATP + Dephospho-CoA <=> ADP + CoA (R00130, EC 2.7.1.24). Catalysed by dephospho-CoA kinase: CCDC5180_1496.

[Reaction sequence 8]
Step 1: Pimeloyl-[acyl-carrier protein] => 8-Amino-7-oxononanoate. Pimeloyl-[acyl-carrier protein] + L-Alanine <=> 8-Amino-7-oxononanoate + Acyl-carrier protein + CO2 (R10124, EC 2.3.1.47). Catalysed by 8-amino-7-oxononanoate synthase: CCDC5180_0031, CCDC5180_1451.
Step 2: New starting compound: Pimeloyl-CoA => 8-Amino-7-oxononanoate. Pimeloyl-CoA + L-Alanine <=> 8-Amino-7-oxononanoate + CoA + CO2 (R03210, EC 2.3.1.47). Catalysed by 8-amino-7-oxononanoate synthase: CCDC5180_0031, CCDC5180_1451.
Step 3: 8-Amino-7-oxononanoate => 7,8-Diaminononanoate. S-Adenosyl-L-methionine + 8-Amino-7-oxononanoate <=> S-Adenosyl-4-methylthio-2-oxobutanoate + 7,8-Diaminononanoate (R03231, EC 2.6.1.62). Catalysed by adenosylmethionine---8-amino-7-oxononanoate aminotransferase: CCDC5180_1450.
Step 4: 7,8-Diaminononanoate => Dethiobiotin. ATP + 7,8-Diaminononanoate + CO2 <=> ADP + Orthophosphate + Dethiobiotin (R03182, EC 6.3.3.3). Catalysed by dethiobiotin synthetase: CCDC5180_1452.
Step 5: Dethiobiotin => Biotin. Dethiobiotin + Sulfur donor + 2 S-Adenosyl-L-methionine + 2 e- + 2 H+ <=> Biotin + 2 L-Methionine + 2 5'-Deoxyadenosine (R01078, EC 2.8.1.6). Catalysed by biotin synthase: CCDC5180_1455.

[Reaction sequence 9]
Step 1: IMP => N6-(1,2-Dicarboxyethyl)-AMP. GTP + IMP + L-Aspartate <=> GDP + Orthophosphate + N6-(1,2-Dicarboxyethyl)-AMP (R01135, EC 6.3.4.4). Catalysed by adenylosuccinate synthase: CCDC5180_0330.
Step 2: N6-(1,2-Dicarboxyethyl)-AMP => AMP. N6-(1,2-Dicarboxyethyl)-AMP <=> Fumarate + AMP (R01083, EC 4.3.2.2). Catalysed by adenylosuccinate lyase: CCDC5180_0711.
Step 3: AMP => ADP. ATP + AMP <=> 2 ADP (R00127, EC 2.7.4.3). Catalysed by adenylate kinase: CCDC5180_0670.
Step 4: ADP => ATP. ATP + NDP <=> ADP + Nucleoside triphosphate (R00331, EC 2.7.4.6). Catalysed by nucleoside-diphosphate kinase: CCDC5180_2228.

[Reaction sequence 10]
Step 1: Octanoyl-[acp] => [Lipoyl-carrier protein E2]-N6-octanoyl-L-lysine. Octanoyl-[acp] + Lipoyl-carrier protein E2 <=> [Lipoyl-carrier protein E2]-N6-octanoyl-L-lysine + Acyl-carrier protein (R12427, EC 2.3.1.181). Catalysed by lipoyl(octanoyl) transferase: CCDC5180_2025.
Step 2: [Lipoyl-carrier protein E2]-N6-octanoyl-L-lysine => Enzyme N6-(dihydrolipoyl)lysine. [Lipoyl-carrier protein E2]-N6-octanoyl-L-lysine + [Fe-S] cluster scaffold protein carrying a [4Fe-4S]2+ cluster + 2 S-Adenosyl-L-methionine + 2 Reduced [2Fe-2S] ferredoxin + 8 H+ <=> Enzyme N6-(dihydrolipoyl)lysine + [Fe-S] cluster scaffold protein + 2 Hydrogen sulfide + 4 Fe2+ + 2 L-Methionine + 2 5'-Deoxyadenosine + 2 Oxidized [2Fe-2S] ferredoxin (R12423, EC 2.8.1.8). Catalysed by lipoyl synthase: CCDC5180_2026.
Step 3: From the substrate of step 1: Octanoyl-[acp] => [Glycine cleavage system H]-N6-octanoyl-L-lysine. Octanoyl-[acp] + Glycine cleavage system H <=> [Glycine cleavage system H]-N6-octanoyl-L-lysine + Acyl-carrier protein (R12428, EC 2.3.1.181). Catalysed by lipoyl(octanoyl) transferase: CCDC5180_2025.
Step 4: [Glycine cleavage system H]-N6-octanoyl-L-lysine => Dihydrolipoylprotein. [Glycine cleavage system H]-N6-octanoyl-L-lysine + [Fe-S] cluster scaffold protein carrying a [4Fe-4S]2+ cluster + 2 S-Adenosyl-L-methionine + 2 Reduced [2Fe-2S] ferredoxin + 8 H+ <=> Dihydrolipoylprotein + [Fe-S] cluster scaffold protein + 2 Hydrogen sulfide + 4 Fe2+ + 2 L-Methionine + 2 5'-Deoxyadenosine + 2 Oxidized [2Fe-2S] ferredoxin (R12424, EC 2.8.1.8). Catalysed by lipoyl synthase: CCDC5180_2026.

[Reaction sequence 11 (genes listed for only part of it)]
Step 1: Uroporphyrinogen III => Precorrin 2. Reaction R03194 (CCDC5180_2576, CCDC5180_0473), as in step 6 of reaction sequence 3.
Step 2: Precorrin 2 => Precorrin 3A. S-Adenosyl-L-methionine + Precorrin 2 <=> S-Adenosyl-L-homocysteine + Precorrin 3A + H+ (R03948, EC 2.1.1.130). Catalysed by precorrin-2 C20-methyltransferase / precorrin-3B C17-methyltransferase: CCDC5180_1887.
Step 3: Precorrin 3A => Precorrin 3B. Precorrin 3A + Oxygen + NADH + H+ <=> Precorrin 3B + NAD+ + H2O (R05217, EC 1.14.13.83). Catalysed by precorrin-3B synthase: CCDC5180_1885.
Step 4: Precorrin 3B => Precorrin 4. S-Adenosyl-L-methionine + Precorrin 3B <=> S-Adenosyl-L-homocysteine + Precorrin 4 (R05180, EC 2.1.1.131). Catalysed by precorrin-2 C20-methyltransferase / precorrin-3B C17-methyltransferase: CCDC5180_1887.
Step 5: Precorrin 4 => Precorrin 5. S-Adenosyl-L-methionine + Precorrin 4 <=> S-Adenosyl-L-homocysteine + Precorrin 5 (R05181, EC 2.1.1.133). Catalysed by precorrin-4/cobalt-precorrin-4 C11-methyltransferase: CCDC5180_1891.
Step 6: Precorrin 5 => Precorrin 6X. Reaction R05219. No gene is listed for this step.
Step 7: Precorrin 6X => Precorrin 6Y. Precorrin 6Y + NADP+ <=> Precorrin 6X + NADPH + H+ (R05150, EC 1.3.1.54). Catalysed by precorrin-6A/cobalt-precorrin-6A reductase: CCDC5180_1890.
Step 8: Precorrin 6Y => Precorrin 8X. 2 S-Adenosyl-L-methionine + Precorrin 6Y <=> 2 S-Adenosyl-L-homocysteine + Precorrin 8X + CO2 (R05149, EC 2.1.1.132). Catalysed by precorrin-6B C5,15-methyltransferase / cobalt-precorrin-6B C5,C15-methyltransferase: CCDC5180_1892.
Step 9: Precorrin 8X <=> Hydrogenobyrinate (R05177, EC 5.4.99.61). Catalysed by precorrin-8X/cobalt-precorrin-8 methylmutase: CCDC5180_1886.
Step 10: Hydrogenobyrinate => Hydrogenobyrinate a,c diamide. Hydrogenobyrinate + 2 L-Glutamine + 2 ATP + 2 H2O <=> Hydrogenobyrinate a,c diamide + 2 Orthophosphate + 2 L-Glutamate + 2 ADP (R05224, EC 6.3.5.9). Catalysed by cobyrinic acid a,c-diamide synthase: CCDC5180_2577.
Step 11: Hydrogenobyrinate a,c diamide => Cob(II)yrinate a,c diamide. Hydrogenobyrinate a,c diamide + Cobalt ion + ATP + H2O <=> Cob(II)yrinate a,c diamide + Orthophosphate + ADP + H+ (R05227, EC 6.6.1.2). Catalysed by cobaltochelatase CobN: CCDC5180_1883.

[Reaction sequence 12 (genes listed for only part of it)]
Step 1: L-Glutamate => L-Glutamyl-tRNA(Glu). tRNA(Glu) + L-Glutamate + ATP <=> L-Glutamyl-tRNA(Glu) + Diphosphate + AMP (R05578, EC 6.1.1.17). Catalysed by glutamyl-tRNA synthetase: CCDC5180_2713.
Step 2: L-Glutamyl-tRNA(Glu) => (S)-4-Amino-5-oxopentanoate. Reaction R04109 (CCDC5180_0471), as in step 1 of reaction sequence 2.
Step 3: (S)-4-Amino-5-oxopentanoate => 5-Aminolevulinate. Reaction R02272 (CCDC5180_0485), as in step 2 of reaction sequence 2.
Step 4: 5-Aminolevulinate => Porphobilinogen. Reaction R00036 (CCDC5180_0474), as in step 3 of reaction sequence 2.
Step 5: Porphobilinogen => Hydroxymethylbilane. Reaction R00084 (CCDC5180_0472), as in step 4 of reaction sequence 2.
Step 6: Hydroxymethylbilane => Uroporphyrinogen III. Reaction R03165 (CCDC5180_0241, CCDC5180_0473), as in step 5 of reaction sequence 2.
Step 7: Uroporphyrinogen III => Coproporphyrinogen III. Reaction R03197 (CCDC5180_2431), as in step 6 of reaction sequence 2.
Step 8: Coproporphyrinogen III => Protoporphyrinogen IX. Reaction R03220 or R06895. No gene is listed for this step.
Step 9: Protoporphyrinogen IX => Protoporphyrin. Protoporphyrinogen IX + 3 Oxygen <=> Protoporphyrin + 3 Hydrogen peroxide (R03222, EC 1.3.3.4). Catalysed by protoporphyrinogen/coproporphyrinogen III oxidase: CCDC5180_2430.
Step 10: Protoporphyrin => Heme. Protoporphyrin + Fe2+ <=> Heme + 2 H+ (R00310, EC 4.98.1.1). Catalysed by protoporphyrin/coproporphyrin ferrochelatase: CCDC5180_1373.

[Reaction sequence 13 (genes listed for only part of it)]
Step 1: GTP => 2,5-Diamino-6-(5-phospho-D-ribosylamino)pyrimidin-4(3H)-one. GTP + 4 H2O <=> Formate + 2,5-Diamino-6-(5-phospho-D-ribosylamino)pyrimidin-4(3H)-one + 2 Orthophosphate (R00425, EC 3.5.4.25). Catalysed by 3,4-dihydroxy 2-butanone 4-phosphate synthase / GTP cyclohydrolase II: CCDC5180_1303, CCDC5180_1770.
Step 2: 2,5-Diamino-6-(5-phospho-D-ribosylamino)pyrimidin-4(3H)-one => 5-Amino-6-(5'-phosphoribosylamino)uracil. 2,5-Diamino-6-(5-phospho-D-ribosylamino)pyrimidin-4(3H)-one + H2O <=> 5-Amino-6-(5'-phosphoribosylamino)uracil + Ammonia (R03459, EC 3.5.4.26). Catalysed by diaminohydroxyphosphoribosylaminopyrimidine deaminase / 5-amino-6-(5-phosphoribosylamino)uracil reductase: CCDC5180_1297.
Step 3: 5-Amino-6-(5'-phosphoribosylamino)uracil => 5-Amino-6-(5'-phospho-D-ribitylamino)uracil. 5-Amino-6-(5'-phospho-D-ribitylamino)uracil + NADP+ <=> 5-Amino-6-(5'-phosphoribosylamino)uracil + NADPH + H+ (R03458, EC 1.1.1.193). Catalysed by diaminohydroxyphosphoribosylaminopyrimidine deaminase / 5-amino-6-(5-phosphoribosylamino)uracil reductase: CCDC5180_1297.
Step 4: 5-Amino-6-(5'-phospho-D-ribitylamino)uracil => 5-Amino-6-(1-D-ribitylamino)uracil. Reaction R07280. No gene is listed for this step.
Step 5: New starting compound: D-Ribulose 5-phosphate => L-3,4-Dihydroxybutan-2-one 4-phosphate. D-Ribulose 5-phosphate <=> L-3,4-Dihydroxybutan-2-one 4-phosphate + Formate (R07281, EC 4.1.99.12). Catalysed by 3,4-dihydroxy 2-butanone 4-phosphate synthase / GTP cyclohydrolase II: CCDC5180_1303, CCDC5180_1770.
Step 6: 5-Amino-6-(1-D-ribitylamino)uracil + L-3,4-Dihydroxybutan-2-one 4-phosphate => 6,7-Dimethyl-8-(D-ribityl)lumazine. 5-Amino-6-(1-D-ribitylamino)uracil + L-3,4-Dihydroxybutan-2-one 4-phosphate <=> 6,7-Dimethyl-8-(D-ribityl)lumazine + 2 H2O + Orthophosphate (R04457, EC 2.5.1.78). Catalysed by 6,7-dimethyl-8-ribityllumazine synthase: CCDC5180_1304.
Step 7: 6,7-Dimethyl-8-(D-ribityl)lumazine => Riboflavin. 2 6,7-Dimethyl-8-(D-ribityl)lumazine <=> Riboflavin + 5-Amino-6-(1-D-ribitylamino)uracil (R00066, EC 2.5.1.9). Catalysed by riboflavin synthase: CCDC5180_1300.
Step 8: Riboflavin => FMN. ATP + Riboflavin <=> ADP + FMN (R00549, EC 2.7.1.26). Catalysed by riboflavin kinase / FMN adenylyltransferase: CCDC5180_2525.
Step 9: FMN => FAD. ATP + FMN <=> Diphosphate + FAD (R00161, EC 2.7.7.2). Catalysed by riboflavin kinase / FMN adenylyltransferase: CCDC5180_2525.

[Reaction sequence 14 (genes listed for only part of it)]
Step 1: Chorismate <=> Isochorismate. Reaction R01717. No gene is listed for this step.
Step 2: Isochorismate => 2-Succinyl-5-enolpyruvyl-6-hydroxy-3-cyclohexene-1-carboxylate. Isochorismate + 2-Oxoglutarate <=> 2-Succinyl-5-enolpyruvyl-6-hydroxy-3-cyclohexene-1-carboxylate + CO2 (R08165, EC 2.2.1.9). Catalysed by 2-succinyl-5-enolpyruvyl-6-hydroxy-3-cyclohexene-1-carboxylate synthase: CCDC5180_0513.

The pathway described above: Biosynthesis of cofactors - Mycobacterium tuberculosis CCDC5180
KEGG pathway mtl01240
Class: Pathway map
